tetracenomycin C biosynthesis in an organism or community that the file does not name
Subsystem of GCA_900537995.1 (dienerlab/2026_strain_course), a genome-scale metabolic model of an organism or community that the file does not name. It holds 3 reactions and 3 genes.

- H+ + Malonyl-CoA => CO2 + Acetyl-CoA in the cytosol. malonyl-CoA carboxy-lyase (acetyl-CoA-forming) (EC 4.1.1.9), encoded by LR027880_1_313.
- Methylmalonyl-CoA => CO2 + Propionyl-CoA in the cytosol. Methylmalonyl-CoA carboxy-lyase (EC 4.1.1.9), encoded by (LR027880_1_2070 and LR027880_1_2073) or LR027880_1_313.
- H+ + L-methylmalonyl-CoA => CO2 + Propionyl-CoA in the cytosol. methylmalonyl-CoA carboxy-lyase (EC 4.1.1.9), encoded by (LR027880_1_2070 and LR027880_1_2073) or LR027880_1_313.